Cardiolipin Biosynthesis CL(18:1(9Z)/16:0/18:2(9Z,11Z)/20:4(5Z,8Z,11Z,14Z)) (SMP0214107)

Organism: Homo sapiens
Category: Metabolite Pathway / Metabolic

Summary
Cardiolipin (CL) is an important component of the inner mitochondrial membrane where it constitutes about 20% of the total lipid composition. It is essential for the optimal function of numerous enzymes that are involved in mitochondrial energy metabolism (Wikipedia). Cardiolipin biosynthesis occurs mainly in the mitochondria, but there also exists an alternative synthesis route for CDP-diacylglycerol that takes place in the endoplasmic reticulum. This second route may supplement this pathway. All membrane-localized enzymes are coloured dark green in the image. First, dihydroxyacetone phosphate (or glycerone phosphate) from glycolysis is used by the cytosolic enzyme glycerol-3-phosphate dehydrogenase [NAD(+)] to synthesize sn-glycerol 3-phosphate. Second, the mitochondrial outer membrane enzyme glycerol-3-phosphate acyltransferase esterifies an acyl-group to the sn-1 position of sn-glycerol 3-phosphate to form 1-acyl-sn-glycerol 3-phosphate (lysophosphatidic acid or LPA). Third, the enzyme 1-acyl-sn-glycerol-3-phosphate acyltransferase converts LPA into phosphatidic acid (PA or 1,2-diacyl-sn-glycerol 3-phosphate) by esterifying an acyl-group to the sn-2 position of the glycerol backbone. PA is then transferred to the inner mitochondrial membrane to continue cardiolipin synthesis. Fourth, magnesium-dependent phosphatidate cytidylyltransferase catalyzes the conversion of PA into CDP-diacylglycerol. Fifth, CDP-diacylglycerol--glycerol-3-phosphate 3-phosphatidyltransferase synthesizes phosphatidylglycerophosphate (PGP). Sixth, phosphatidylglycerophosphatase and protein-tyrosine phosphatase dephosphorylates PGP to form phosphatidylglycerol (PG). Last, cardiolipin synthase catalyzes the synthesis of cardiolipin by transferring a phosphatidyl group from a second CDP-diacylglycerol to PG. It requires a divalent metal cation cofactor.

Proteins
Glycerol-3-phosphate dehydrogenase [NAD(+)], cytoplasmic (GPD1, P21695); 1-Acyl-sn-glycerol-3-phosphate acyltransferase epsilon (AGPAT5, Q9NUQ2); Phosphatidate cytidylyltransferase 2 (CDS2, O95674); CDP-diacylglycerol--glycerol-3-phosphate 3-phosphatidyltransferase, mitochondrial (PGS1, Q32NB8); Phosphatidylglycerophosphatase and protein-tyrosine phosphatase 1 (PTPMT1, Q8WUK0); Cardiolipin synthase (CRLS1, Q9UJA2); Glycerol-3-phosphate acyltransferase

Genes in the diagram
GPAM

Metabolites
CDP-DG(18:1(9Z)/16:0); Coenzyme A; Cytidine monophosphate; Cytidine triphosphate; Dihydroxyacetone phosphate; Glycerol 3-phosphate; Hydrogen Ion; LysoPA(18:1(9Z)/0:0); NAD; NADH; Oleoyl-CoA; PA(18:1(9Z)/16:0); PG(16:0/16:0); PGP(18:1(9Z)/16:0); Phosphate; Pyrophosphate; Water

Reactions among these elements
1. Cytidine triphosphate + PA(18:1(9Z)/16:0) => Pyrophosphate + CDP-DG(18:1(9Z)/16:0); catalyst: Phosphatidate cytidylyltransferase 2 (CDS2)
2. Dihydroxyacetone phosphate + NADH => Glycerol 3-phosphate + NAD; catalyst: Glycerol-3-phosphate dehydrogenase [NAD(+)], cytoplasmic (GPD1)
3. CDP-DG(18:1(9Z)/16:0) + Glycerol 3-phosphate => PGP(18:1(9Z)/16:0) + Cytidine monophosphate; catalyst: CDP-diacylglycerol--glycerol-3-phosphate 3-phosphatidyltransferase, mitochondrial (PGS1)
4. Oleoyl-CoA + Glycerol 3-phosphate => Coenzyme A + LysoPA(18:1(9Z)/0:0); catalyst: Glycerol-3-phosphate acyltransferase (GPAM), glycerol-3-phosphate acyltransferase

References
PMID 16678169, PMID 21173190, PMID 22409430, PMID 18238778, PMID 16460752, PMID 24549054, PMID 7772607, PMID 14702039, PMID 17974005